AGORA2 Escherichia coli KTE88: Alanine and aspartate metabolism
Organism: Escherichia coli KTE88
12 reactions and 19 genes.

1. Alanine Racemase (ALAR), EC 5.1.1.1
   L-alanine <-> D-alanine  (cytosol)
   Genes: 1169366.3.1050.peg or 1169366.3.4053.peg
   Rhea 20252; KEGG R00401; MetaNetX MNXR95693

2. D-alanine--D-alanine ligase (EC 6.3.2.4) (ALAALA)
   2 D-alanine + ATP -> ADP + D-Alanyl-D-alanine + proton + hydrogenphosphate  (cytosol)
   MetaNetX MNXR614

3. D-Amino acid dehydrogenase (DAAD), EC 1.4.99.1
   D-alanine + Flavin adenine dinucleotide oxidized + Water -> Flavin adenine dinucleotide reduced + Ammonium + Pyruvate  (cytosol)
   Genes: WGS_RS17995 or WP_001266908.1
   MetaNetX MNXR82105

4. N-Acetyl-L-Aspartate Amidohydrolase (NACASPAH), EC 3.5.1.15
   N-acetyl-L-aspartate(2-) + Water -> Acetate + L-aspartate  (cytosol)
   Genes: WGS_RS15445
   MetaNetX MNXR101806

5. Argininosuccinate Synthase (ARGSS), EC 6.3.4.5
   L-aspartate + ATP + L-citrulline -> AMP + N(omega)-(L-Arginino)succinate + proton + Diphosphate  (cytosol)
   Genes: 1169366.3.3138_23.peg
   Rhea 10935; KEGG R01954; MetaNetX MNXR95949

6. Argininosuccinate Lyase (ARGSL), EC 4.3.2.1
   N(omega)-(L-Arginino)succinate <-> L-arginine + Fumarate  (cytosol)
   Genes: 1169366.3.3961_26.peg or 1169366.3.992_25.peg
   Rhea 24023; KEGG R01086; MetaNetX MNXR95948

7. Asparagine Synthase (Glutamine-Hydrolysing) (ASNS1), EC 6.3.5.4
   L-aspartate + ATP + L-glutamine + Water -> AMP + L-asparagine + L-glutamate + proton + Diphosphate  (cytosol)
   Genes: 1169366.3.530_11.peg
   Rhea 12231; KEGG R00578; MetaNetX MNXR96059

8. L Aspartate ammonia ligase ADP forming (ASPNH4L)
   L-aspartate + ATP + Ammonium <-> ADP + L-asparagine + proton + hydrogenphosphate  (cytosol)
   Genes: WGS_RS09150
   MetaNetX MNXR93660

9. L-Asparagine Amidohydrolase / Cyanoamino Acid Metabolism / Nitrogen Metabolism Ec:3.5.1.1 Ec:3.5.1.38 (r0127)
   L-asparagine + Water -> L-aspartate + Ammonium  (cytosol)
   Genes: 1169366.3.1598_16.peg or 1169366.3.2852_15.peg
   MetaNetX MNXR81754

10. asparagine synthetase (ASNS2), EC 6.3.1.1
   L-aspartate + ATP + Ammonium -> AMP + L-asparagine + proton + Diphosphate  (cytosol)
   Genes: 1169366.3.3730.peg
   MetaNetX MNXR81756

11. L-aspartase (ASPT), EC 4.3.1.1
   L-aspartate -> Fumarate + Ammonium  (cytosol)
   Genes: WGS_RS03145 or WP_000069437.1
   Rhea 16604; KEGG R00490; MetaNetX MNXR96099

12. Aspartate Transaminase (ASPTA), EC 2.6.1.1
   2-Oxoglutarate + L-aspartate <-> L-glutamate + Oxaloacetate  (cytosol)
   Genes: 1169366.3.138.peg or 1169366.3.4437.peg or 1169366.3.787.peg or 1169366.3.882.peg
   Rhea 21827; KEGG R00355; MetaNetX MNXR96079